Organism: Saccharomyces cerevisiae S288C
Source: YMDB

## Reactions of these enzymes among the pathway's metabolites
1. PA(14:0/14:1(9Z)) + Hydrogen Ion + Cytidine triphosphate => Pyrophosphate + CDP-DG(14:0/14:1(9Z)); enzyme: Phosphatidate cytidylyltransferase (CDS1), Phosphatidate cytidylyltransferase, mitochondrial (TAM41)
2. CDP-DG(14:0/14:1(9Z)) + Glycerol 3-phosphate => PGP(16:0/16:0) + Hydrogen Ion + Cytidine monophosphate; enzyme: CDP-diacylglycerol--glycerol-3-phosphate 3-phosphatidyltransferase (PGS1)
3. PGP(16:0/16:0) + water => phosphate + PG(16:0/16:0); enzyme: Phosphatidylglycerophosphatase GEP4, mitochondrial (GEP4)
4. PG(16:0/16:0) + CDP-DG(18:1(9Z)/20:0) => Cytidine monophosphate + Hydrogen Ion + CL(14:0/14:1(9Z)/18:1(9Z)/20:0); enzyme: Cardiolipin synthase (CRD1)
5. CL(14:0/14:1(9Z)/18:1(9Z)/20:0) => 1-MLCL(0:0/14:0/14:1(9Z)/18:1(9Z)); enzyme: Cld1p (N1P9W4)
6. 2-MLCL(14:0/14:1(9Z)/18:1(9Z)/0:0) => CL(14:0/14:1(9Z)/18:1(9Z)/20:0); enzyme: Taz1p (N1NWI7)

## Proteins
Probable 1-acyl-sn-glycerol-3-phosphate acyltransferase (SLC1, YDL052C, P33333); Glycerol-3-phosphate O-acyltransferase 1 (GPT1, YBL011W, P32784); Glycerol-3-phosphate O-acyltransferase 2 (GPT2, YKR067W, P36148); Lysophospholipid acyltransferase (ALE1, YOR175C, Q08548); CDP-diacylglycerol--glycerol-3-phosphate 3-phosphatidyltransferase (PGS1, YCL004W, P25578); Phosphatidate cytidylyltransferase (CDS1, YBR029C, P38221); Cardiolipin synthase (CRD1, YDL142C, Q07560); Lipase 5 (TGL5, YOR081C, Q12043); Lipase 4 (TGL4, YKR089C, P36165); Phosphatidylglycerophosphatase GEP4, mitochondrial (GEP4, YHR100C, P38812); Taz1p (N1NWI7); Cld1p (N1P9W4); Mitochondrial distribution and morphology protein 35 (MDM35, YKL053C-A, O60200); Mitochondrial distribution and morphology protein 10 (MDM10, YAL010C, P18409); Maintenance of mitochondrial morphology protein 1 (MMM1, YLL006W, P41800); Mitochondrial distribution and morphology protein 34 (MDM34, YGL219C, P53083); Phosphatidate cytidylyltransferase, mitochondrial (TAM41, YGR046W, P53230); Protein UPS1, mitochondrial (UPS1, YLR193C, Q05776); Lysophosphatidic acid:oleoyl-CoA acyltransferase 1 (LOA1, YPR139C, Q06508); Mitochondrial distribution and morphology protein 12 (MDM12, YOL009C, Q92328)

## Metabolites
Coenzyme A; Glycerol 3-phosphate; Pyrophosphate; LPA(16:0/0:0); Cytidine triphosphate; Palmityl-CoA; Dihydroxyacetone phosphate; Cytidine monophosphate; NADPH; NADP; hexadec-2-enoyl-CoA; palmitoyl-CoA; hydron; water; phosphate; PA(16:0/16:1(9Z)); CL(14:0/14:1(9Z)/18:1(9Z)/20:0); 1-MLCL(0:0/14:0/14:1(9Z)/18:1(9Z)); 2-MLCL(14:0/14:1(9Z)/18:1(9Z)/0:0); CDP-DG(14:0/14:1(9Z)); CDP-DG(18:1(9Z)/20:0); PA(14:0/14:1(9Z)); PGP(16:0/16:0); PG(16:0/16:0); Glycerone phosphate

Pathway: Cardiolipin Biosynthesis CL(14:0/14:1(9Z)/18:1(9Z)/20:0) (PW008628)